Pathway: Fatty acid metabolism - Bacillus zhangzhouensis
KEGG pathway bzh01212
Organism: Bacillus zhangzhouensis (Prokaryotes > Bacteria > Bacilli > Bacillus)
Projected from a reference pathway through KEGG orthologs, so not all of it need apply to this organism.
Only part of this genome's gene assignments is listed here.
Class: Pathway map

Fatty acid biosynthesis, elongation (module M00083, complete in this genome):
1. Acetyl-[acyl-carrier protein] + Malonyl-[acyl-carrier protein] => Acetoacetyl-[acp]. Acetyl-[acyl-carrier protein] + Malonyl-[acyl-carrier protein] <=> Acetoacetyl-[acp] + CO2 + Acyl-carrier protein (R04355, EC 2.3.1.179). Catalysed by 3-oxoacyl-[acyl-carrier-protein] synthase II: fabF (NF868_05045).
2. Acetoacetyl-[acp] => (3R)-3-Hydroxybutanoyl-[acyl-carrier protein]. (3R)-3-Hydroxybutanoyl-[acyl-carrier protein] + NADP+ <=> Acetoacetyl-[acp] + NADPH + H+ (R04533, EC 1.1.1.100). Catalysed by 3-oxoacyl-[acyl-carrier protein] reductase: NF868_05955, fabG (NF868_06975), NF868_07480, NF868_12060.
3. (3R)-3-Hydroxybutanoyl-[acyl-carrier protein] => But-2-enoyl-[acyl-carrier protein]. (3R)-3-Hydroxybutanoyl-[acyl-carrier protein] <=> But-2-enoyl-[acyl-carrier protein] + H2O (R04428, EC 4.2.1.59). Catalysed by 3-hydroxyacyl-[acyl-carrier-protein] dehydratase: fabZ (NF868_15300).
4. But-2-enoyl-[acyl-carrier protein] => Butyryl-[acp]. Butyryl-[acp] + NAD+ <=> But-2-enoyl-[acyl-carrier protein] + NADH + H+ (R04429, EC 1.3.1.9). Catalysed by enoyl-[acyl-carrier protein] reductase I: fabI (NF868_05255). Alternatively: Butyryl-[acp] + NADP+ <=> But-2-enoyl-[acyl-carrier protein] + NADPH + H+ (R04430, EC 1.3.1.10, 1.3.1.104). Catalysed by enoyl-[acyl-carrier protein] reductase I: fabI; enoyl-[acyl-carrier protein] reductase III: fabL (NF868_03600).
5. Butyryl-[acp] + Malonyl-[acyl-carrier protein] => 3-Oxohexanoyl-[acp]. Butyryl-[acp] + Malonyl-[acyl-carrier protein] <=> 3-Oxohexanoyl-[acp] + CO2 + Acyl-carrier protein (R04952, EC 2.3.1.179). Catalysed by 3-oxoacyl-[acyl-carrier-protein] synthase II: fabF.
6. 3-Oxohexanoyl-[acp] => (3R)-3-Hydroxyhexanoyl-[acyl-carrier protein]. (3R)-3-Hydroxyhexanoyl-[acyl-carrier protein] + NADP+ <=> 3-Oxohexanoyl-[acp] + NADPH + H+ (R04953, EC 1.1.1.100). Catalysed by 3-oxoacyl-[acyl-carrier protein] reductase: NF868_05955, fabG, NF868_07480, NF868_12060.
7. (3R)-3-Hydroxyhexanoyl-[acyl-carrier protein] => trans-Hex-2-enoyl-[acp]. (3R)-3-Hydroxyhexanoyl-[acyl-carrier protein] <=> trans-Hex-2-enoyl-[acp] + H2O (R04954, EC 4.2.1.59). Catalysed by 3-hydroxyacyl-[acyl-carrier-protein] dehydratase: fabZ.
8. trans-Hex-2-enoyl-[acp] => Hexanoyl-[acp]. Hexanoyl-[acp] + NAD+ <=> trans-Hex-2-enoyl-[acp] + NADH + H+ (R04955, EC 1.3.1.9). Catalysed by enoyl-[acyl-carrier protein] reductase I: fabI. Alternatively: Hexanoyl-[acp] + NADP+ <=> trans-Hex-2-enoyl-[acp] + NADPH + H+ (R04956, EC 1.3.1.10, 1.3.1.104). Catalysed by enoyl-[acyl-carrier protein] reductase I: fabI; enoyl-[acyl-carrier protein] reductase III: fabL.
9. Hexanoyl-[acp] + Malonyl-[acyl-carrier protein] => 3-Oxooctanoyl-[acp]. Hexanoyl-[acp] + Malonyl-[acyl-carrier protein] <=> 3-Oxooctanoyl-[acp] + CO2 + Acyl-carrier protein (R04957, EC 2.3.1.179). Catalysed by 3-oxoacyl-[acyl-carrier-protein] synthase II: fabF.
10. 3-Oxooctanoyl-[acp] => (3R)-3-Hydroxyoctanoyl-[acyl-carrier protein]. (3R)-3-Hydroxyoctanoyl-[acyl-carrier protein] + NADP+ <=> 3-Oxooctanoyl-[acp] + NADPH + H+ (R04536, EC 1.1.1.100). Catalysed by 3-oxoacyl-[acyl-carrier protein] reductase: NF868_05955, fabG, NF868_07480, NF868_12060.
11. (3R)-3-Hydroxyoctanoyl-[acyl-carrier protein] => trans-Oct-2-enoyl-[acp]. (3R)-3-Hydroxyoctanoyl-[acyl-carrier protein] <=> trans-Oct-2-enoyl-[acp] + H2O (R04537, EC 4.2.1.59). Catalysed by 3-hydroxyacyl-[acyl-carrier-protein] dehydratase: fabZ.
12. trans-Oct-2-enoyl-[acp] => Octanoyl-[acp]. Octanoyl-[acp] + NAD+ <=> trans-Oct-2-enoyl-[acp] + NADH + H+ (R04958, EC 1.3.1.9). Catalysed by enoyl-[acyl-carrier protein] reductase I: fabI. Alternatively: Octanoyl-[acp] + NADP+ <=> trans-Oct-2-enoyl-[acp] + NADPH + H+ (R04959, EC 1.3.1.10, 1.3.1.104). Catalysed by enoyl-[acyl-carrier protein] reductase I: fabI; enoyl-[acyl-carrier protein] reductase III: fabL.
13. Octanoyl-[acp] + Malonyl-[acyl-carrier protein] => 3-Oxodecanoyl-[acp]. Octanoyl-[acp] + Malonyl-[acyl-carrier protein] <=> 3-Oxodecanoyl-[acp] + CO2 + Acyl-carrier protein (R04960, EC 2.3.1.179). Catalysed by 3-oxoacyl-[acyl-carrier-protein] synthase II: fabF.
14. 3-Oxodecanoyl-[acp] => (3R)-3-Hydroxydecanoyl-[acyl-carrier protein]. (3R)-3-Hydroxydecanoyl-[acyl-carrier protein] + NADP+ <=> 3-Oxodecanoyl-[acp] + NADPH (R04534, EC 1.1.1.100). Catalysed by 3-oxoacyl-[acyl-carrier protein] reductase: NF868_05955, fabG, NF868_07480, NF868_12060.
15. (3R)-3-Hydroxydecanoyl-[acyl-carrier protein] => trans-Dec-2-enoyl-[acp]. (3R)-3-Hydroxydecanoyl-[acyl-carrier protein] <=> trans-Dec-2-enoyl-[acp] + H2O (R04535, EC 4.2.1.59). Catalysed by 3-hydroxyacyl-[acyl-carrier-protein] dehydratase: fabZ.
16. trans-Dec-2-enoyl-[acp] => Decanoyl-[acp]. Decanoyl-[acp] + NAD+ <=> trans-Dec-2-enoyl-[acp] + NADH + H+ (R04961, EC 1.3.1.9). Catalysed by enoyl-[acyl-carrier protein] reductase I: fabI. Alternatively: Decanoyl-[acp] + NADP+ <=> trans-Dec-2-enoyl-[acp] + NADPH + H+ (R04962, EC 1.3.1.10, 1.3.1.104). Catalysed by enoyl-[acyl-carrier protein] reductase I: fabI; enoyl-[acyl-carrier protein] reductase III: fabL.
17. Decanoyl-[acp] + Malonyl-[acyl-carrier protein] => 3-Oxododecanoyl-[acp]. Decanoyl-[acp] + Malonyl-[acyl-carrier protein] <=> 3-Oxododecanoyl-[acp] + CO2 + Acyl-carrier protein (R04963, EC 2.3.1.179). Catalysed by 3-oxoacyl-[acyl-carrier-protein] synthase II: fabF.
18. 3-Oxododecanoyl-[acp] => (3R)-3-Hydroxydodecanoyl-[acyl-carrier protein]. (3R)-3-Hydroxydodecanoyl-[acyl-carrier protein] + NADP+ <=> 3-Oxododecanoyl-[acp] + NADPH + H+ (R04964, EC 1.1.1.100). Catalysed by 3-oxoacyl-[acyl-carrier protein] reductase: NF868_05955, fabG, NF868_07480, NF868_12060.
19. (3R)-3-Hydroxydodecanoyl-[acyl-carrier protein] => trans-Dodec-2-enoyl-[acp]. (3R)-3-Hydroxydodecanoyl-[acyl-carrier protein] <=> trans-Dodec-2-enoyl-[acp] + H2O (R04965, EC 4.2.1.59). Catalysed by 3-hydroxyacyl-[acyl-carrier-protein] dehydratase: fabZ.
20. trans-Dodec-2-enoyl-[acp] => Dodecanoyl-[acyl-carrier protein]. Dodecanoyl-[acyl-carrier protein] + NAD+ <=> trans-Dodec-2-enoyl-[acp] + NADH + H+ (R04724, EC 1.3.1.9). Catalysed by enoyl-[acyl-carrier protein] reductase I: fabI. Alternatively: Dodecanoyl-[acyl-carrier protein] + NADP+ <=> trans-Dodec-2-enoyl-[acp] + NADPH + H+ (R04725, EC 1.3.1.10, 1.3.1.104). Catalysed by enoyl-[acyl-carrier protein] reductase I: fabI; enoyl-[acyl-carrier protein] reductase III: fabL.
21. Dodecanoyl-[acyl-carrier protein] + Malonyl-[acyl-carrier protein] => 3-Oxotetradecanoyl-[acp]. Dodecanoyl-[acyl-carrier protein] + Malonyl-[acyl-carrier protein] <=> 3-Oxotetradecanoyl-[acp] + CO2 + Acyl-carrier protein (R04726, EC 2.3.1.179). Catalysed by 3-oxoacyl-[acyl-carrier-protein] synthase II: fabF.
22. 3-Oxotetradecanoyl-[acp] => (3R)-3-Hydroxytetradecanoyl-[acyl-carrier protein]. (3R)-3-Hydroxytetradecanoyl-[acyl-carrier protein] + NADP+ <=> 3-Oxotetradecanoyl-[acp] + NADPH + H+ (R04566, EC 1.1.1.100). Catalysed by 3-oxoacyl-[acyl-carrier protein] reductase: NF868_05955, fabG, NF868_07480, NF868_12060.
23. (3R)-3-Hydroxytetradecanoyl-[acyl-carrier protein] => trans-Tetradec-2-enoyl-[acp]. (3R)-3-Hydroxytetradecanoyl-[acyl-carrier protein] <=> trans-Tetradec-2-enoyl-[acp] + H2O (R04568, EC 4.2.1.59). Catalysed by 3-hydroxyacyl-[acyl-carrier-protein] dehydratase: fabZ.
24. trans-Tetradec-2-enoyl-[acp] => Tetradecanoyl-[acp]. Tetradecanoyl-[acp] + NAD+ <=> trans-Tetradec-2-enoyl-[acp] + NADH + H+ (R04966, EC 1.3.1.9). Catalysed by enoyl-[acyl-carrier protein] reductase I: fabI. Alternatively: Tetradecanoyl-[acp] + NADP+ <=> trans-Tetradec-2-enoyl-[acp] + NADPH + H+ (R04967, EC 1.3.1.10, 1.3.1.104). Catalysed by enoyl-[acyl-carrier protein] reductase I: fabI; enoyl-[acyl-carrier protein] reductase III: fabL.
25. Tetradecanoyl-[acp] + Malonyl-[acyl-carrier protein] => 3-Oxohexadecanoyl-[acp]. Tetradecanoyl-[acp] + Malonyl-[acyl-carrier protein] <=> 3-Oxohexadecanoyl-[acp] + CO2 + Acyl-carrier protein (R04968, EC 2.3.1.179). Catalysed by 3-oxoacyl-[acyl-carrier-protein] synthase II: fabF.
26. 3-Oxohexadecanoyl-[acp] => (3R)-3-Hydroxypalmitoyl-[acyl-carrier protein]. (3R)-3-Hydroxypalmitoyl-[acyl-carrier protein] + NADP+ <=> 3-Oxohexadecanoyl-[acp] + NADPH + H+ (R04543, EC 1.1.1.100). Catalysed by 3-oxoacyl-[acyl-carrier protein] reductase: NF868_05955, fabG, NF868_07480, NF868_12060.
27. (3R)-3-Hydroxypalmitoyl-[acyl-carrier protein] => trans-Hexadec-2-enoyl-[acp]. (3R)-3-Hydroxypalmitoyl-[acyl-carrier protein] <=> trans-Hexadec-2-enoyl-[acp] + H2O (R04544, EC 4.2.1.59). Catalysed by 3-hydroxyacyl-[acyl-carrier-protein] dehydratase: fabZ.
28. trans-Hexadec-2-enoyl-[acp] => Hexadecanoyl-[acp]. Hexadecanoyl-[acp] + NAD+ <=> trans-Hexadec-2-enoyl-[acp] + NADH + H+ (R04969, EC 1.3.1.9). Catalysed by enoyl-[acyl-carrier protein] reductase I: fabI. Alternatively: Hexadecanoyl-[acp] + NADP+ <=> trans-Hexadec-2-enoyl-[acp] + NADPH + H+ (R04970, EC 1.3.1.10, 1.3.1.104). Catalysed by enoyl-[acyl-carrier protein] reductase I: fabI; enoyl-[acyl-carrier protein] reductase III: fabL.

Fatty acid biosynthesis, initiation (module M00082, complete in this genome):
1. Acetyl-CoA => Malonyl-CoA. ATP + Acetyl-CoA + HCO3- <=> ADP + Orthophosphate + Malonyl-CoA (R00742, EC 6.4.1.2). Catalysed by acetyl-CoA carboxylase, biotin carboxylase subunit: accC (NF868_09840); acetyl-CoA carboxylase carboxyl transferase subunit alpha: accA (NF868_11995); acetyl-CoA carboxylase carboxyl transferase subunit beta: accD (NF868_12000); acetyl-CoA carboxylase biotin carboxyl carrier protein: accB (NF868_09845).
2. Malonyl-CoA => Malonyl-[acyl-carrier protein]. Malonyl-CoA + Acyl-carrier protein <=> CoA + Malonyl-[acyl-carrier protein] (R01626, EC 2.3.1.39). Catalysed by [acyl-carrier-protein] S-malonyltransferase: fabD (NF868_06970).
3. From the substrate of step 1: Acetyl-CoA => Acetyl-[acyl-carrier protein]. Reaction R01624.
4. Acetyl-[acyl-carrier protein] + Malonyl-[acyl-carrier protein] => Acetoacetyl-[acp]. Reaction R04355 (fabF), as in step 1 of module M00083.
- Alternative to steps 3-4: Acetyl-CoA + Malonyl-[acyl-carrier protein] => Acetoacetyl-[acp]. Acetyl-CoA + Malonyl-[acyl-carrier protein] <=> Acetoacetyl-[acp] + CoA + CO2 (R10707, EC 2.3.1.180). Catalysed by 3-oxoacyl-[acyl-carrier-protein] synthase III: NF868_05040.

beta-Oxidation (module M00087, partly present):
1. Palmitoyl-CoA => trans-Hexadec-2-enoyl-CoA. Reaction R01279.
2. trans-Hexadec-2-enoyl-CoA <=> (S)-3-Hydroxyhexadecanoyl-CoA. (S)-3-Hydroxyhexadecanoyl-CoA <=> trans-Hexadec-2-enoyl-CoA + H2O (R04738, EC 4.2.1.17). Catalysed by enoyl-CoA hydratase: NF868_11740.
3. (S)-3-Hydroxyhexadecanoyl-CoA <=> 3-Oxopalmitoyl-CoA. (S)-3-Hydroxyhexadecanoyl-CoA + NAD+ <=> 3-Oxopalmitoyl-CoA + NADH + H+ (R04737, EC 1.1.1.35). Catalysed by 3-hydroxyacyl-CoA dehydrogenase: NF868_13870.
4. 3-Oxopalmitoyl-CoA <=> Tetradecanoyl-CoA + Acetyl-CoA. Tetradecanoyl-CoA + Acetyl-CoA <=> CoA + 3-Oxopalmitoyl-CoA (R03991, EC 2.3.1.16). Catalysed by acetyl-CoA acyltransferase: NF868_13865.
5. Tetradecanoyl-CoA => trans-Tetradec-2-enoyl-CoA. Reaction R03990.
6. trans-Tetradec-2-enoyl-CoA <=> (S)-3-Hydroxytetradecanoyl-CoA. (S)-3-Hydroxytetradecanoyl-CoA <=> trans-Tetradec-2-enoyl-CoA + H2O (R04740, EC 4.2.1.17). Catalysed by enoyl-CoA hydratase: NF868_11740.
7. (S)-3-Hydroxytetradecanoyl-CoA <=> 3-Oxotetradecanoyl-CoA. (S)-3-Hydroxytetradecanoyl-CoA + NAD+ <=> 3-Oxotetradecanoyl-CoA + NADH (R04739, EC 1.1.1.35). Catalysed by 3-hydroxyacyl-CoA dehydrogenase: NF868_13870.
8. 3-Oxotetradecanoyl-CoA <=> Lauroyl-CoA + Acetyl-CoA. Lauroyl-CoA + Acetyl-CoA <=> CoA + 3-Oxotetradecanoyl-CoA (R03858, EC 2.3.1.16). Catalysed by acetyl-CoA acyltransferase: NF868_13865.
9. Lauroyl-CoA => 2-trans-Dodecenoyl-CoA. Reaction R03857.
10. 2-trans-Dodecenoyl-CoA <=> (S)-3-Hydroxydodecanoyl-CoA. (S)-3-Hydroxydodecanoyl-CoA <=> 2-trans-Dodecenoyl-CoA + H2O (R04170, EC 4.2.1.17). Catalysed by enoyl-CoA hydratase: NF868_11740.
11. (S)-3-Hydroxydodecanoyl-CoA <=> 3-Oxododecanoyl-CoA. (S)-3-Hydroxydodecanoyl-CoA + NAD+ <=> 3-Oxododecanoyl-CoA + NADH + H+ (R04741, EC 1.1.1.35). Catalysed by 3-hydroxyacyl-CoA dehydrogenase: NF868_13870.
12. 3-Oxododecanoyl-CoA <=> Decanoyl-CoA + Acetyl-CoA. Decanoyl-CoA + Acetyl-CoA <=> CoA + 3-Oxododecanoyl-CoA (R04742, EC 2.3.1.16). Catalysed by acetyl-CoA acyltransferase: NF868_13865.
13. Decanoyl-CoA => trans-Dec-2-enoyl-CoA. Reaction R04754.
14. trans-Dec-2-enoyl-CoA <=> (S)-Hydroxydecanoyl-CoA. (S)-Hydroxydecanoyl-CoA <=> trans-Dec-2-enoyl-CoA + H2O (R04744, EC 4.2.1.17). Catalysed by enoyl-CoA hydratase: NF868_11740.
15. (S)-Hydroxydecanoyl-CoA <=> 3-Oxodecanoyl-CoA. (S)-Hydroxydecanoyl-CoA + NAD+ <=> 3-Oxodecanoyl-CoA + NADH + H+ (R04743, EC 1.1.1.35). Catalysed by 3-hydroxyacyl-CoA dehydrogenase: NF868_13870.
16. 3-Oxodecanoyl-CoA <=> Octanoyl-CoA + Acetyl-CoA. Octanoyl-CoA + Acetyl-CoA <=> CoA + 3-Oxodecanoyl-CoA (R03778, EC 2.3.1.16). Catalysed by acetyl-CoA acyltransferase: NF868_13865.
17. Octanoyl-CoA => trans-Oct-2-enoyl-CoA. Reaction R03777.
18. trans-Oct-2-enoyl-CoA <=> (S)-3-Hydroxyoctanoyl-CoA. (S)-3-Hydroxyoctanoyl-CoA <=> trans-Oct-2-enoyl-CoA + H2O (R04746, EC 4.2.1.17). Catalysed by enoyl-CoA hydratase: NF868_11740.
19. (S)-3-Hydroxyoctanoyl-CoA <=> 3-Oxooctanoyl-CoA. (S)-3-Hydroxyoctanoyl-CoA + NAD+ <=> 3-Oxooctanoyl-CoA + NADH + H+ (R04745, EC 1.1.1.35). Catalysed by 3-hydroxyacyl-CoA dehydrogenase: NF868_13870.
20. 3-Oxooctanoyl-CoA <=> Hexanoyl-CoA + Acetyl-CoA. Hexanoyl-CoA + Acetyl-CoA <=> CoA + 3-Oxooctanoyl-CoA (R04747, EC 2.3.1.16). Catalysed by acetyl-CoA acyltransferase: NF868_13865.
21. Hexanoyl-CoA => trans-Hex-2-enoyl-CoA. Reaction R04751.
22. trans-Hex-2-enoyl-CoA <=> (S)-Hydroxyhexanoyl-CoA. Reaction R04749.
23. (S)-Hydroxyhexanoyl-CoA <=> 3-Oxohexanoyl-CoA. (S)-Hydroxyhexanoyl-CoA + NAD+ <=> 3-Oxohexanoyl-CoA + NADH + H+ (R04748, EC 1.1.1.35). Catalysed by 3-hydroxyacyl-CoA dehydrogenase: NF868_13870.
24. 3-Oxohexanoyl-CoA <=> Butanoyl-CoA + Acetyl-CoA. Acetyl-CoA + Butanoyl-CoA <=> CoA + 3-Oxohexanoyl-CoA (R01177, EC 2.3.1.16, 2.3.1.9). Catalysed by acetyl-CoA C-acetyltransferase: NF868_10695; acetyl-CoA acyltransferase: NF868_13865.
25. Butanoyl-CoA <=> Crotonoyl-CoA. Reaction R01175.
26. Crotonoyl-CoA <=> (S)-3-Hydroxybutanoyl-CoA. (S)-3-Hydroxybutanoyl-CoA <=> Crotonoyl-CoA + H2O (R03026, EC 4.2.1.17). Catalysed by enoyl-CoA hydratase: NF868_11740.
27. (S)-3-Hydroxybutanoyl-CoA <=> Acetoacetyl-CoA. (S)-3-Hydroxybutanoyl-CoA + NAD+ <=> Acetoacetyl-CoA + NADH + H+ (R01975, EC 1.1.1.35). Catalysed by 3-hydroxyacyl-CoA dehydrogenase: NF868_13870.
28. Acetoacetyl-CoA <=> Acetyl-CoA. 2 Acetyl-CoA <=> CoA + Acetoacetyl-CoA (R00238, EC 2.3.1.16, 2.3.1.9). Catalysed by acetyl-CoA C-acetyltransferase: NF868_10695; acetyl-CoA acyltransferase: NF868_13865.

Further reactions:
- Hexadecanoic acid => Palmitoyl-CoA. ATP + Hexadecanoic acid + CoA <=> AMP + Palmitoyl-CoA + Diphosphate (R01280, EC 6.2.1.3). Catalysed by long-chain-fatty-acid---CoA ligase: NF868_04445, NF868_11750.
- Hexadecanoyl-[acp] => 3-Oxostearoyl-[acp]. Hexadecanoyl-[acp] + Malonyl-[acyl-carrier protein] <=> 3-Oxostearoyl-[acp] + Acyl-carrier protein + CO2 (R07762, EC 2.3.1.179). Catalysed by 3-oxoacyl-[acyl-carrier-protein] synthase II: fabF.
- 3-Oxostearoyl-[acp] => (3R)-3-Hydroxyoctadecanoyl-[acyl-carrier protein]. 3-Oxostearoyl-[acp] + NADPH + H+ <=> (3R)-3-Hydroxyoctadecanoyl-[acyl-carrier protein] + NADP+ (R07763, EC 1.1.1.100). Catalysed by 3-oxoacyl-[acyl-carrier protein] reductase: NF868_05955, fabG, NF868_07480, NF868_12060.
- (3R)-3-Hydroxyoctadecanoyl-[acyl-carrier protein] => (2E)-Octadecenoyl-[acp]. (3R)-3-Hydroxyoctadecanoyl-[acyl-carrier protein] <=> (2E)-Octadecenoyl-[acp] + H2O (R07764, EC 2.3.1.-, 4.2.1.-). Catalysed by 3-hydroxyacyl-[acyl-carrier-protein] dehydratase: fabZ.
- (2E)-Octadecenoyl-[acp] => Octadecanoyl-[acyl-carrier protein]. (2E)-Octadecenoyl-[acp] + NADH + H+ <=> Octadecanoyl-[acyl-carrier protein] + NAD+ (R07765, EC 1.3.1.9). Catalysed by enoyl-[acyl-carrier protein] reductase I: fabI.

Modules complete in this genome:
- beta-Oxidation, acyl-CoA synthesis (M00086)
- Fatty acid biosynthesis, initiation (M00082)
- Fatty acid biosynthesis, elongation (M00083)
